# Fatty acid metabolism - Varroa destructor (honeybee mite)
KEGG pathway vde01212
Organism: Varroa destructor (honeybee mite) (Eukaryotes > Animals > other Arthropods > Chelicerates)
Projected from a reference pathway through KEGG orthologs, so not all of it need apply to this organism.
Class: Pathway map

Fatty acid biosynthesis, elongation (module M00083, complete in this genome):
1) Acetyl-[acyl-carrier protein] + Malonyl-[acyl-carrier protein] => Acetoacetyl-[acp]. Acetyl-[acyl-carrier protein] + Malonyl-[acyl-carrier protein] <=> Acetoacetyl-[acp] + CO2 + Acyl-carrier protein (R04355, EC 2.3.1.179, 2.3.1.85). Catalysed by fatty acid synthase, animal type: 111251023, 111251929; 3-oxoacyl-[acyl-carrier-protein] synthase II: 111248304.
2) Acetoacetyl-[acp] => (3R)-3-Hydroxybutanoyl-[acyl-carrier protein]. (3R)-3-Hydroxybutanoyl-[acyl-carrier protein] + NADP+ <=> Acetoacetyl-[acp] + NADPH + H+ (R04533, EC 2.3.1.85, 1.1.1.-). Catalysed by fatty acid synthase, animal type: 111251023, 111251929; carbonyl reductase 4 / 3-oxoacyl-[acyl-carrier protein] reductase beta subunit: 111245491.
3) (3R)-3-Hydroxybutanoyl-[acyl-carrier protein] => But-2-enoyl-[acyl-carrier protein]. (3R)-3-Hydroxybutanoyl-[acyl-carrier protein] <=> But-2-enoyl-[acyl-carrier protein] + H2O (R04428, EC 2.3.1.85). Catalysed by fatty acid synthase, animal type: 111251023, 111251929.
4) But-2-enoyl-[acyl-carrier protein] => Butyryl-[acp]. Butyryl-[acp] + NADP+ <=> But-2-enoyl-[acyl-carrier protein] + NADPH + H+ (R04430, EC 2.3.1.85, 1.3.1.-). Catalysed by fatty acid synthase, animal type: 111251023, 111251929; mitochondrial enoyl-[acyl-carrier protein] reductase / trans-2-enoyl-CoA reductase: 111254185.
5) Butyryl-[acp] + Malonyl-[acyl-carrier protein] => 3-Oxohexanoyl-[acp]. Butyryl-[acp] + Malonyl-[acyl-carrier protein] <=> 3-Oxohexanoyl-[acp] + CO2 + Acyl-carrier protein (R04952, EC 2.3.1.179, 2.3.1.85). Catalysed by fatty acid synthase, animal type: 111251023, 111251929; 3-oxoacyl-[acyl-carrier-protein] synthase II: 111248304.
6) 3-Oxohexanoyl-[acp] => (3R)-3-Hydroxyhexanoyl-[acyl-carrier protein]. (3R)-3-Hydroxyhexanoyl-[acyl-carrier protein] + NADP+ <=> 3-Oxohexanoyl-[acp] + NADPH + H+ (R04953, EC 2.3.1.85, 1.1.1.-). Catalysed by fatty acid synthase, animal type: 111251023, 111251929; carbonyl reductase 4 / 3-oxoacyl-[acyl-carrier protein] reductase beta subunit: 111245491.
7) (3R)-3-Hydroxyhexanoyl-[acyl-carrier protein] => trans-Hex-2-enoyl-[acp]. (3R)-3-Hydroxyhexanoyl-[acyl-carrier protein] <=> trans-Hex-2-enoyl-[acp] + H2O (R04954, EC 2.3.1.85). Catalysed by fatty acid synthase, animal type: 111251023, 111251929.
8) trans-Hex-2-enoyl-[acp] => Hexanoyl-[acp]. Hexanoyl-[acp] + NADP+ <=> trans-Hex-2-enoyl-[acp] + NADPH + H+ (R04956, EC 2.3.1.85, 1.3.1.-). Catalysed by fatty acid synthase, animal type: 111251023, 111251929; mitochondrial enoyl-[acyl-carrier protein] reductase / trans-2-enoyl-CoA reductase: 111254185.
9) Hexanoyl-[acp] + Malonyl-[acyl-carrier protein] => 3-Oxooctanoyl-[acp]. Hexanoyl-[acp] + Malonyl-[acyl-carrier protein] <=> 3-Oxooctanoyl-[acp] + CO2 + Acyl-carrier protein (R04957, EC 2.3.1.179, 2.3.1.85). Catalysed by fatty acid synthase, animal type: 111251023, 111251929; 3-oxoacyl-[acyl-carrier-protein] synthase II: 111248304.
10) 3-Oxooctanoyl-[acp] => (3R)-3-Hydroxyoctanoyl-[acyl-carrier protein]. (3R)-3-Hydroxyoctanoyl-[acyl-carrier protein] + NADP+ <=> 3-Oxooctanoyl-[acp] + NADPH + H+ (R04536, EC 2.3.1.85, 1.1.1.-). Catalysed by fatty acid synthase, animal type: 111251023, 111251929; carbonyl reductase 4 / 3-oxoacyl-[acyl-carrier protein] reductase beta subunit: 111245491.
11) (3R)-3-Hydroxyoctanoyl-[acyl-carrier protein] => trans-Oct-2-enoyl-[acp]. (3R)-3-Hydroxyoctanoyl-[acyl-carrier protein] <=> trans-Oct-2-enoyl-[acp] + H2O (R04537, EC 2.3.1.85). Catalysed by fatty acid synthase, animal type: 111251023, 111251929.
12) trans-Oct-2-enoyl-[acp] => Octanoyl-[acp]. Octanoyl-[acp] + NADP+ <=> trans-Oct-2-enoyl-[acp] + NADPH + H+ (R04959, EC 2.3.1.85, 1.3.1.-). Catalysed by fatty acid synthase, animal type: 111251023, 111251929; mitochondrial enoyl-[acyl-carrier protein] reductase / trans-2-enoyl-CoA reductase: 111254185.
13) Octanoyl-[acp] + Malonyl-[acyl-carrier protein] => 3-Oxodecanoyl-[acp]. Octanoyl-[acp] + Malonyl-[acyl-carrier protein] <=> 3-Oxodecanoyl-[acp] + CO2 + Acyl-carrier protein (R04960, EC 2.3.1.179, 2.3.1.85). Catalysed by fatty acid synthase, animal type: 111251023, 111251929; 3-oxoacyl-[acyl-carrier-protein] synthase II: 111248304.
14) 3-Oxodecanoyl-[acp] => (3R)-3-Hydroxydecanoyl-[acyl-carrier protein]. (3R)-3-Hydroxydecanoyl-[acyl-carrier protein] + NADP+ <=> 3-Oxodecanoyl-[acp] + NADPH (R04534, EC 2.3.1.85, 1.1.1.-). Catalysed by fatty acid synthase, animal type: 111251023, 111251929; carbonyl reductase 4 / 3-oxoacyl-[acyl-carrier protein] reductase beta subunit: 111245491.
15) (3R)-3-Hydroxydecanoyl-[acyl-carrier protein] => trans-Dec-2-enoyl-[acp]. (3R)-3-Hydroxydecanoyl-[acyl-carrier protein] <=> trans-Dec-2-enoyl-[acp] + H2O (R04535, EC 2.3.1.85). Catalysed by fatty acid synthase, animal type: 111251023, 111251929.
16) trans-Dec-2-enoyl-[acp] => Decanoyl-[acp]. Decanoyl-[acp] + NADP+ <=> trans-Dec-2-enoyl-[acp] + NADPH + H+ (R04962, EC 2.3.1.85, 1.3.1.-). Catalysed by fatty acid synthase, animal type: 111251023, 111251929; mitochondrial enoyl-[acyl-carrier protein] reductase / trans-2-enoyl-CoA reductase: 111254185.
17) Decanoyl-[acp] + Malonyl-[acyl-carrier protein] => 3-Oxododecanoyl-[acp]. Decanoyl-[acp] + Malonyl-[acyl-carrier protein] <=> 3-Oxododecanoyl-[acp] + CO2 + Acyl-carrier protein (R04963, EC 2.3.1.179, 2.3.1.85). Catalysed by fatty acid synthase, animal type: 111251023, 111251929; 3-oxoacyl-[acyl-carrier-protein] synthase II: 111248304.
18) 3-Oxododecanoyl-[acp] => (3R)-3-Hydroxydodecanoyl-[acyl-carrier protein]. (3R)-3-Hydroxydodecanoyl-[acyl-carrier protein] + NADP+ <=> 3-Oxododecanoyl-[acp] + NADPH + H+ (R04964, EC 2.3.1.85, 1.1.1.-). Catalysed by fatty acid synthase, animal type: 111251023, 111251929; carbonyl reductase 4 / 3-oxoacyl-[acyl-carrier protein] reductase beta subunit: 111245491.
19) (3R)-3-Hydroxydodecanoyl-[acyl-carrier protein] => trans-Dodec-2-enoyl-[acp]. (3R)-3-Hydroxydodecanoyl-[acyl-carrier protein] <=> trans-Dodec-2-enoyl-[acp] + H2O (R04965, EC 2.3.1.85). Catalysed by fatty acid synthase, animal type: 111251023, 111251929.
20) trans-Dodec-2-enoyl-[acp] => Dodecanoyl-[acyl-carrier protein]. Dodecanoyl-[acyl-carrier protein] + NADP+ <=> trans-Dodec-2-enoyl-[acp] + NADPH + H+ (R04725, EC 2.3.1.85, 1.3.1.-). Catalysed by fatty acid synthase, animal type: 111251023, 111251929; mitochondrial enoyl-[acyl-carrier protein] reductase / trans-2-enoyl-CoA reductase: 111254185.
21) Dodecanoyl-[acyl-carrier protein] + Malonyl-[acyl-carrier protein] => 3-Oxotetradecanoyl-[acp]. Dodecanoyl-[acyl-carrier protein] + Malonyl-[acyl-carrier protein] <=> 3-Oxotetradecanoyl-[acp] + CO2 + Acyl-carrier protein (R04726, EC 2.3.1.179, 2.3.1.85). Catalysed by fatty acid synthase, animal type: 111251023, 111251929; 3-oxoacyl-[acyl-carrier-protein] synthase II: 111248304.
22) 3-Oxotetradecanoyl-[acp] => (3R)-3-Hydroxytetradecanoyl-[acyl-carrier protein]. (3R)-3-Hydroxytetradecanoyl-[acyl-carrier protein] + NADP+ <=> 3-Oxotetradecanoyl-[acp] + NADPH + H+ (R04566, EC 2.3.1.85, 1.1.1.-). Catalysed by fatty acid synthase, animal type: 111251023, 111251929; carbonyl reductase 4 / 3-oxoacyl-[acyl-carrier protein] reductase beta subunit: 111245491.
23) (3R)-3-Hydroxytetradecanoyl-[acyl-carrier protein] => trans-Tetradec-2-enoyl-[acp]. (3R)-3-Hydroxytetradecanoyl-[acyl-carrier protein] <=> trans-Tetradec-2-enoyl-[acp] + H2O (R04568, EC 2.3.1.85). Catalysed by fatty acid synthase, animal type: 111251023, 111251929.
24) trans-Tetradec-2-enoyl-[acp] => Tetradecanoyl-[acp]. Tetradecanoyl-[acp] + NADP+ <=> trans-Tetradec-2-enoyl-[acp] + NADPH + H+ (R04967, EC 2.3.1.85, 1.3.1.-). Catalysed by fatty acid synthase, animal type: 111251023, 111251929; mitochondrial enoyl-[acyl-carrier protein] reductase / trans-2-enoyl-CoA reductase: 111254185.
25) Tetradecanoyl-[acp] + Malonyl-[acyl-carrier protein] => 3-Oxohexadecanoyl-[acp]. Tetradecanoyl-[acp] + Malonyl-[acyl-carrier protein] <=> 3-Oxohexadecanoyl-[acp] + CO2 + Acyl-carrier protein (R04968, EC 2.3.1.179, 2.3.1.85). Catalysed by fatty acid synthase, animal type: 111251023, 111251929; 3-oxoacyl-[acyl-carrier-protein] synthase II: 111248304.
26) 3-Oxohexadecanoyl-[acp] => (3R)-3-Hydroxypalmitoyl-[acyl-carrier protein]. (3R)-3-Hydroxypalmitoyl-[acyl-carrier protein] + NADP+ <=> 3-Oxohexadecanoyl-[acp] + NADPH + H+ (R04543, EC 2.3.1.85, 1.1.1.-). Catalysed by fatty acid synthase, animal type: 111251023, 111251929; carbonyl reductase 4 / 3-oxoacyl-[acyl-carrier protein] reductase beta subunit: 111245491.
27) (3R)-3-Hydroxypalmitoyl-[acyl-carrier protein] => trans-Hexadec-2-enoyl-[acp]. (3R)-3-Hydroxypalmitoyl-[acyl-carrier protein] <=> trans-Hexadec-2-enoyl-[acp] + H2O (R04544, EC 2.3.1.85). Catalysed by fatty acid synthase, animal type: 111251023, 111251929.
28) trans-Hexadec-2-enoyl-[acp] => Hexadecanoyl-[acp]. Hexadecanoyl-[acp] + NADP+ <=> trans-Hexadec-2-enoyl-[acp] + NADPH + H+ (R04970, EC 2.3.1.85, 1.3.1.-). Catalysed by fatty acid synthase, animal type: 111251023, 111251929; mitochondrial enoyl-[acyl-carrier protein] reductase / trans-2-enoyl-CoA reductase: 111254185.

beta-Oxidation (module M00087, complete in this genome):
1) Palmitoyl-CoA => trans-Hexadec-2-enoyl-CoA. Palmitoyl-CoA + FAD <=> trans-Hexadec-2-enoyl-CoA + FADH2 (R01279, EC 1.3.3.6, 1.3.8.7, 1.3.8.9). Catalysed by acyl-CoA oxidase: ACOX1 (111246845), 111249275; acyl-CoA dehydrogenase: Mcad (111255118); very long chain acyl-CoA dehydrogenase: Acadvl (111251465).
2) trans-Hexadec-2-enoyl-CoA <=> (S)-3-Hydroxyhexadecanoyl-CoA. (S)-3-Hydroxyhexadecanoyl-CoA <=> trans-Hexadec-2-enoyl-CoA + H2O (R04738, EC 4.2.1.17). Catalysed by enoyl-CoA hydratase: 111249957, 111250036; enoyl-CoA hydratase / long-chain 3-hydroxyacyl-CoA dehydrogenase: Mtpalpha (111250076).
3) (S)-3-Hydroxyhexadecanoyl-CoA <=> 3-Oxopalmitoyl-CoA. (S)-3-Hydroxyhexadecanoyl-CoA + NAD+ <=> 3-Oxopalmitoyl-CoA + NADH + H+ (R04737, EC 1.1.1.211, 1.1.1.35). Catalysed by 3-hydroxyacyl-CoA dehydrogenase: 111248612; enoyl-CoA hydratase / long-chain 3-hydroxyacyl-CoA dehydrogenase: Mtpalpha.
4) 3-Oxopalmitoyl-CoA <=> Tetradecanoyl-CoA + Acetyl-CoA. Tetradecanoyl-CoA + Acetyl-CoA <=> CoA + 3-Oxopalmitoyl-CoA (R03991, EC 2.3.1.16). Catalysed by acetyl-CoA acyltransferase 2: yip2 (111250437); acetyl-CoA acyltransferase: Mtpbeta (111250079).
5) Tetradecanoyl-CoA => trans-Tetradec-2-enoyl-CoA. Tetradecanoyl-CoA + FAD <=> trans-Tetradec-2-enoyl-CoA + FADH2 (R03990, EC 1.3.3.6, 1.3.8.7, 1.3.8.9). Catalysed by acyl-CoA oxidase: ACOX1, 111249275; acyl-CoA dehydrogenase: Mcad; very long chain acyl-CoA dehydrogenase: Acadvl.
6) trans-Tetradec-2-enoyl-CoA <=> (S)-3-Hydroxytetradecanoyl-CoA. (S)-3-Hydroxytetradecanoyl-CoA <=> trans-Tetradec-2-enoyl-CoA + H2O (R04740, EC 4.2.1.17). Catalysed by enoyl-CoA hydratase: 111249957, 111250036; enoyl-CoA hydratase / long-chain 3-hydroxyacyl-CoA dehydrogenase: Mtpalpha.
7) (S)-3-Hydroxytetradecanoyl-CoA <=> 3-Oxotetradecanoyl-CoA. (S)-3-Hydroxytetradecanoyl-CoA + NAD+ <=> 3-Oxotetradecanoyl-CoA + NADH (R04739, EC 1.1.1.211, 1.1.1.35). Catalysed by 3-hydroxyacyl-CoA dehydrogenase: 111248612; enoyl-CoA hydratase / long-chain 3-hydroxyacyl-CoA dehydrogenase: Mtpalpha.
8) 3-Oxotetradecanoyl-CoA <=> Lauroyl-CoA + Acetyl-CoA. Lauroyl-CoA + Acetyl-CoA <=> CoA + 3-Oxotetradecanoyl-CoA (R03858, EC 2.3.1.16). Catalysed by acetyl-CoA acyltransferase 2: yip2; acetyl-CoA acyltransferase: Mtpbeta.
9) Lauroyl-CoA => 2-trans-Dodecenoyl-CoA. Lauroyl-CoA + FAD <=> 2-trans-Dodecenoyl-CoA + FADH2 (R03857, EC 1.3.3.6, 1.3.8.7). Catalysed by acyl-CoA oxidase: ACOX1, 111249275; acyl-CoA dehydrogenase: Mcad.
10) 2-trans-Dodecenoyl-CoA <=> (S)-3-Hydroxydodecanoyl-CoA. (S)-3-Hydroxydodecanoyl-CoA <=> 2-trans-Dodecenoyl-CoA + H2O (R04170, EC 4.2.1.17). Catalysed by enoyl-CoA hydratase: 111249957, 111250036; enoyl-CoA hydratase / long-chain 3-hydroxyacyl-CoA dehydrogenase: Mtpalpha.
11) (S)-3-Hydroxydodecanoyl-CoA <=> 3-Oxododecanoyl-CoA. (S)-3-Hydroxydodecanoyl-CoA + NAD+ <=> 3-Oxododecanoyl-CoA + NADH + H+ (R04741, EC 1.1.1.211, 1.1.1.35). Catalysed by 3-hydroxyacyl-CoA dehydrogenase: 111248612; enoyl-CoA hydratase / long-chain 3-hydroxyacyl-CoA dehydrogenase: Mtpalpha.
12) 3-Oxododecanoyl-CoA <=> Decanoyl-CoA + Acetyl-CoA. Decanoyl-CoA + Acetyl-CoA <=> CoA + 3-Oxododecanoyl-CoA (R04742, EC 2.3.1.16). Catalysed by acetyl-CoA acyltransferase 2: yip2; acetyl-CoA acyltransferase: Mtpbeta.
13) Decanoyl-CoA => trans-Dec-2-enoyl-CoA. Decanoyl-CoA + FAD <=> trans-Dec-2-enoyl-CoA + FADH2 (R04754, EC 1.3.3.6, 1.3.8.7). Catalysed by acyl-CoA oxidase: ACOX1, 111249275; acyl-CoA dehydrogenase: Mcad.
14) trans-Dec-2-enoyl-CoA <=> (S)-Hydroxydecanoyl-CoA. (S)-Hydroxydecanoyl-CoA <=> trans-Dec-2-enoyl-CoA + H2O (R04744, EC 4.2.1.17). Catalysed by enoyl-CoA hydratase: 111249957, 111250036; enoyl-CoA hydratase / long-chain 3-hydroxyacyl-CoA dehydrogenase: Mtpalpha.
15) (S)-Hydroxydecanoyl-CoA <=> 3-Oxodecanoyl-CoA. (S)-Hydroxydecanoyl-CoA + NAD+ <=> 3-Oxodecanoyl-CoA + NADH + H+ (R04743, EC 1.1.1.211, 1.1.1.35). Catalysed by 3-hydroxyacyl-CoA dehydrogenase: 111248612; enoyl-CoA hydratase / long-chain 3-hydroxyacyl-CoA dehydrogenase: Mtpalpha.
16) 3-Oxodecanoyl-CoA <=> Octanoyl-CoA + Acetyl-CoA. Octanoyl-CoA + Acetyl-CoA <=> CoA + 3-Oxodecanoyl-CoA (R03778, EC 2.3.1.16). Catalysed by acetyl-CoA acyltransferase 2: yip2; acetyl-CoA acyltransferase: Mtpbeta.
17) Octanoyl-CoA => trans-Oct-2-enoyl-CoA. Octanoyl-CoA + FAD <=> trans-Oct-2-enoyl-CoA + FADH2 (R03777, EC 1.3.3.6, 1.3.8.7). Catalysed by acyl-CoA oxidase: ACOX1, 111249275; acyl-CoA dehydrogenase: Mcad.
18) trans-Oct-2-enoyl-CoA <=> (S)-3-Hydroxyoctanoyl-CoA. (S)-3-Hydroxyoctanoyl-CoA <=> trans-Oct-2-enoyl-CoA + H2O (R04746, EC 4.2.1.17). Catalysed by enoyl-CoA hydratase: 111249957, 111250036; enoyl-CoA hydratase / long-chain 3-hydroxyacyl-CoA dehydrogenase: Mtpalpha.
19) (S)-3-Hydroxyoctanoyl-CoA <=> 3-Oxooctanoyl-CoA. (S)-3-Hydroxyoctanoyl-CoA + NAD+ <=> 3-Oxooctanoyl-CoA + NADH + H+ (R04745, EC 1.1.1.211, 1.1.1.35). Catalysed by 3-hydroxyacyl-CoA dehydrogenase: 111248612; enoyl-CoA hydratase / long-chain 3-hydroxyacyl-CoA dehydrogenase: Mtpalpha.
20) 3-Oxooctanoyl-CoA <=> Hexanoyl-CoA + Acetyl-CoA. Hexanoyl-CoA + Acetyl-CoA <=> CoA + 3-Oxooctanoyl-CoA (R04747, EC 2.3.1.16). Catalysed by acetyl-CoA acyltransferase 2: yip2; acetyl-CoA acyltransferase: Mtpbeta.
21) Hexanoyl-CoA => trans-Hex-2-enoyl-CoA. Hexanoyl-CoA + FAD <=> trans-Hex-2-enoyl-CoA + FADH2 (R04751, EC 1.3.3.6, 1.3.8.1, 1.3.8.7). Catalysed by acyl-CoA oxidase: ACOX1, 111249275; butyryl-CoA dehydrogenase: Arc42 (111248657), 111253749; acyl-CoA dehydrogenase: Mcad.
22) trans-Hex-2-enoyl-CoA <=> (S)-Hydroxyhexanoyl-CoA. (S)-Hydroxyhexanoyl-CoA <=> trans-Hex-2-enoyl-CoA + H2O (R04749, EC 4.2.1.17). Catalysed by enoyl-CoA hydratase: 111249957, 111250036; enoyl-CoA hydratase / long-chain 3-hydroxyacyl-CoA dehydrogenase: Mtpalpha.
23) (S)-Hydroxyhexanoyl-CoA <=> 3-Oxohexanoyl-CoA. (S)-Hydroxyhexanoyl-CoA + NAD+ <=> 3-Oxohexanoyl-CoA + NADH + H+ (R04748, EC 1.1.1.211, 1.1.1.35). Catalysed by 3-hydroxyacyl-CoA dehydrogenase: 111248612; enoyl-CoA hydratase / long-chain 3-hydroxyacyl-CoA dehydrogenase: Mtpalpha.
24) 3-Oxohexanoyl-CoA <=> Butanoyl-CoA + Acetyl-CoA. Acetyl-CoA + Butanoyl-CoA <=> CoA + 3-Oxohexanoyl-CoA (R01177, EC 2.3.1.16, 2.3.1.9). Catalysed by acetyl-CoA C-acetyltransferase: Acat1 (111247377); acetyl-CoA acyltransferase 2: yip2; acetyl-CoA acyltransferase: Mtpbeta.
25) Butanoyl-CoA <=> Crotonoyl-CoA. Butanoyl-CoA + FAD <=> FADH2 + Crotonoyl-CoA (R01175, EC 1.3.3.6, 1.3.8.1, 1.3.8.7). Catalysed by acyl-CoA oxidase: ACOX1, 111249275; butyryl-CoA dehydrogenase: Arc42, 111253749; acyl-CoA dehydrogenase: Mcad.
26) Crotonoyl-CoA <=> (S)-3-Hydroxybutanoyl-CoA. (S)-3-Hydroxybutanoyl-CoA <=> Crotonoyl-CoA + H2O (R03026, EC 4.2.1.17). Catalysed by enoyl-CoA hydratase: 111249957, 111250036; enoyl-CoA hydratase / long-chain 3-hydroxyacyl-CoA dehydrogenase: Mtpalpha.
27) (S)-3-Hydroxybutanoyl-CoA <=> Acetoacetyl-CoA. (S)-3-Hydroxybutanoyl-CoA + NAD+ <=> Acetoacetyl-CoA + NADH + H+ (R01975, EC 1.1.1.35). Catalysed by 3-hydroxyacyl-CoA dehydrogenase: 111248612.
28) Acetoacetyl-CoA <=> Acetyl-CoA. 2 Acetyl-CoA <=> CoA + Acetoacetyl-CoA (R00238, EC 2.3.1.16, 2.3.1.9). Catalysed by acetyl-CoA C-acetyltransferase: Acat1; acetyl-CoA acyltransferase 2: yip2; acetyl-CoA acyltransferase: Mtpbeta.

Fatty acid elongation in mitochondria (module M00085, complete in this genome):
1) Acyl-CoA + Acetyl-CoA => 3-Oxoacyl-CoA. Acyl-CoA + Acetyl-CoA <=> CoA + 3-Oxoacyl-CoA (R00391, EC 2.3.1.16). Catalysed by acetyl-CoA acyltransferase 2: yip2; acetyl-CoA acyltransferase: Mtpbeta.
2) 3-Oxoacyl-CoA => (3S)-3-Hydroxyacyl-CoA. (3S)-3-Hydroxyacyl-CoA + NAD+ <=> 3-Oxoacyl-CoA + NADH + H+ (R01778, EC 1.1.1.211, 1.1.1.35). Catalysed by 3-hydroxyacyl-CoA dehydrogenase: 111248612; enoyl-CoA hydratase / long-chain 3-hydroxyacyl-CoA dehydrogenase: Mtpalpha.
3) (3S)-3-Hydroxyacyl-CoA => trans-2,3-Dehydroacyl-CoA. (3S)-3-Hydroxyacyl-CoA <=> trans-2,3-Dehydroacyl-CoA + H2O (R02685, EC 4.2.1.17). Catalysed by enoyl-CoA hydratase: 111249957, 111250036; enoyl-CoA hydratase / long-chain 3-hydroxyacyl-CoA dehydrogenase: Mtpalpha.
4) trans-2,3-Dehydroacyl-CoA => Acyl-CoA. Acyl-CoA + NADP+ <=> trans-2,3-Dehydroacyl-CoA + NADPH + H+ (R07162, EC 1.3.1.38). Catalysed by mitochondrial enoyl-[acyl-carrier protein] reductase / trans-2-enoyl-CoA reductase: 111254185.
5) From the substrate of step 1: Butanoyl-CoA + Acetyl-CoA <=> 3-Oxohexanoyl-CoA. Reaction R01177 (Acat1, yip2, Mtpbeta), as in step 24 of module M00087.
6) 3-Oxohexanoyl-CoA <=> (S)-Hydroxyhexanoyl-CoA. Reaction R04748 (111248612, Mtpalpha), as in step 23 of module M00087.
7) (S)-Hydroxyhexanoyl-CoA <=> trans-Hex-2-enoyl-CoA. Reaction R04749 (111249957, 111250036, Mtpalpha), as in step 22 of module M00087.
8) trans-Hex-2-enoyl-CoA => Hexanoyl-CoA. trans-Hex-2-enoyl-CoA + NADPH + H+ <=> Hexanoyl-CoA + NADP+ (R06985, EC 1.3.1.38). Catalysed by mitochondrial enoyl-[acyl-carrier protein] reductase / trans-2-enoyl-CoA reductase: 111254185.
9) Hexanoyl-CoA + Acetyl-CoA <=> 3-Oxooctanoyl-CoA. Reaction R04747 (yip2, Mtpbeta), as in step 20 of module M00087.
10) 3-Oxooctanoyl-CoA <=> (S)-3-Hydroxyoctanoyl-CoA. Reaction R04745 (111248612, Mtpalpha), as in step 19 of module M00087.
11) (S)-3-Hydroxyoctanoyl-CoA <=> trans-Oct-2-enoyl-CoA. Reaction R04746 (111249957, 111250036, Mtpalpha), as in step 18 of module M00087.
12) trans-Oct-2-enoyl-CoA => Octanoyl-CoA. Octanoyl-CoA + NADP+ <=> trans-Oct-2-enoyl-CoA + NADPH + H+ (R03776, EC 1.3.1.38). Catalysed by mitochondrial enoyl-[acyl-carrier protein] reductase / trans-2-enoyl-CoA reductase: 111254185.
13) Octanoyl-CoA + Acetyl-CoA <=> 3-Oxodecanoyl-CoA. Reaction R03778 (yip2, Mtpbeta), as in step 16 of module M00087.
14) 3-Oxodecanoyl-CoA <=> (S)-Hydroxydecanoyl-CoA. Reaction R04743 (111248612, Mtpalpha), as in step 15 of module M00087.
15) (S)-Hydroxydecanoyl-CoA <=> trans-Dec-2-enoyl-CoA. Reaction R04744 (111249957, 111250036, Mtpalpha), as in step 14 of module M00087.
16) trans-Dec-2-enoyl-CoA => Decanoyl-CoA. Decanoyl-CoA + NADP+ <=> trans-Dec-2-enoyl-CoA + NADPH + H+ (R04753, EC 1.3.1.38). Catalysed by mitochondrial enoyl-[acyl-carrier protein] reductase / trans-2-enoyl-CoA reductase: 111254185.
17) Decanoyl-CoA + Acetyl-CoA <=> 3-Oxododecanoyl-CoA. Reaction R04742 (yip2, Mtpbeta), as in step 12 of module M00087.
18) 3-Oxododecanoyl-CoA <=> (S)-3-Hydroxydodecanoyl-CoA. Reaction R04741 (111248612, Mtpalpha), as in step 11 of module M00087.
19) (S)-3-Hydroxydodecanoyl-CoA <=> 2-trans-Dodecenoyl-CoA. Reaction R04170 (111249957, 111250036, Mtpalpha), as in step 10 of module M00087.
20) 2-trans-Dodecenoyl-CoA => Lauroyl-CoA. Lauroyl-CoA + NADP+ <=> 2-trans-Dodecenoyl-CoA + NADPH + H+ (R03856, EC 1.3.1.38). Catalysed by mitochondrial enoyl-[acyl-carrier protein] reductase / trans-2-enoyl-CoA reductase: 111254185.
21) Lauroyl-CoA + Acetyl-CoA <=> 3-Oxotetradecanoyl-CoA. Reaction R03858 (yip2, Mtpbeta), as in step 8 of module M00087.
22) 3-Oxotetradecanoyl-CoA <=> (S)-3-Hydroxytetradecanoyl-CoA. Reaction R04739 (111248612, Mtpalpha), as in step 7 of module M00087.
23) (S)-3-Hydroxytetradecanoyl-CoA <=> trans-Tetradec-2-enoyl-CoA. Reaction R04740 (111249957, 111250036, Mtpalpha), as in step 6 of module M00087.
24) trans-Tetradec-2-enoyl-CoA => Tetradecanoyl-CoA. Tetradecanoyl-CoA + NADP+ <=> trans-Tetradec-2-enoyl-CoA + NADPH + H+ (R03989, EC 1.3.1.38). Catalysed by mitochondrial enoyl-[acyl-carrier protein] reductase / trans-2-enoyl-CoA reductase: 111254185.
25) Tetradecanoyl-CoA + Acetyl-CoA <=> 3-Oxopalmitoyl-CoA. Reaction R03991 (yip2, Mtpbeta), as in step 4 of module M00087.
26) 3-Oxopalmitoyl-CoA <=> (S)-3-Hydroxyhexadecanoyl-CoA. Reaction R04737 (111248612, Mtpalpha), as in step 3 of module M00087.
27) (S)-3-Hydroxyhexadecanoyl-CoA <=> trans-Hexadec-2-enoyl-CoA. Reaction R04738 (111249957, 111250036, Mtpalpha), as in step 2 of module M00087.
28) trans-Hexadec-2-enoyl-CoA => Palmitoyl-CoA. Palmitoyl-CoA + NADP+ <=> trans-Hexadec-2-enoyl-CoA + NADPH + H+ (R01278, EC 1.3.1.38). Catalysed by mitochondrial enoyl-[acyl-carrier protein] reductase / trans-2-enoyl-CoA reductase: 111254185.

Fatty acid biosynthesis, initiation (module M00082, complete in this genome):
1) Acetyl-CoA => Malonyl-CoA. ATP + Acetyl-CoA + HCO3- <=> ADP + Orthophosphate + Malonyl-CoA (R00742, EC 6.4.1.2). Catalysed by acetyl-CoA carboxylase / biotin carboxylase 1: ACC (111250332).
2) Malonyl-CoA => Malonyl-[acyl-carrier protein]. Malonyl-CoA + Acyl-carrier protein <=> CoA + Malonyl-[acyl-carrier protein] (R01626, EC 2.3.1.39, 2.3.1.85). Catalysed by [acyl-carrier-protein] S-malonyltransferase: beg (111245927); fatty acid synthase, animal type: 111251023, 111251929.
3) From the substrate of step 1: Acetyl-CoA => Acetyl-[acyl-carrier protein]. Acetyl-CoA + Acyl-carrier protein <=> CoA + Acetyl-[acyl-carrier protein] (R01624, EC 2.3.1.85). Catalysed by fatty acid synthase, animal type: 111251023, 111251929.
4) Acetyl-[acyl-carrier protein] + Malonyl-[acyl-carrier protein] => Acetoacetyl-[acp]. Reaction R04355 (111251023, 111251929, 111248304), as in step 1 of module M00083.

beta-Oxidation, peroxisome, VLCFA (module M00861, partly present):
1) (6Z,9Z,12Z,15Z,18Z,21Z)-Tetracosahexaenoyl-CoA => (2E,6Z,9Z,12Z,15Z,18Z,21Z)-Tetracosaheptaenoyl-CoA. (6Z,9Z,12Z,15Z,18Z,21Z)-Tetracosahexaenoyl-CoA + Oxygen <=> (2E,6Z,9Z,12Z,15Z,18Z,21Z)-Tetracosaheptaenoyl-CoA + Hydrogen peroxide (R07934, EC 1.3.3.6). Catalysed by acyl-CoA oxidase: ACOX1, 111249275.
2) (2E,6Z,9Z,12Z,15Z,18Z,21Z)-Tetracosaheptaenoyl-CoA => (3R,6Z,9Z,12Z,15Z,18Z,21Z)-3-Hydroxytetracosahexaenoyl-CoA. Reaction R07935. No gene is listed for this step.
3) (3R,6Z,9Z,12Z,15Z,18Z,21Z)-3-Hydroxytetracosahexaenoyl-CoA => (6Z,9Z,12Z,15Z,18Z,21Z)-3-Oxotetracosahexaenoyl-CoA. Reaction R07936. No gene is listed for this step.
4) (6Z,9Z,12Z,15Z,18Z,21Z)-3-Oxotetracosahexaenoyl-CoA => (4Z,7Z,10Z,13Z,16Z,19Z)-Docosahexaenoyl-CoA. (4Z,7Z,10Z,13Z,16Z,19Z)-Docosahexaenoyl-CoA + Acetyl-CoA <=> CoA + (6Z,9Z,12Z,15Z,18Z,21Z)-3-Oxotetracosahexaenoyl-CoA (R07937, EC 2.3.1.176). Catalysed by sterol carrier protein 2: 111242913, 111255316.
5) New starting compound: (6Z,9Z,12Z,15Z,18Z)-Tetracosapentaenoyl-CoA => (2E,6Z,9Z,12Z,15Z,18Z)-Tetracosahexaenoyl-CoA. (6Z,9Z,12Z,15Z,18Z)-Tetracosapentaenoyl-CoA + Oxygen <=> (2E,6Z,9Z,12Z,15Z,18Z)-Tetracosahexaenoyl-CoA + Hydrogen peroxide (R07950, EC 1.3.3.6). Catalysed by acyl-CoA oxidase: ACOX1, 111249275.
6) (2E,6Z,9Z,12Z,15Z,18Z)-Tetracosahexaenoyl-CoA => (3R,6Z,9Z,12Z,15Z,18Z)-3-Hydroxytetracosapentaenoyl-CoA. Reaction R07951. No gene is listed for this step.
7) (3R,6Z,9Z,12Z,15Z,18Z)-3-Hydroxytetracosapentaenoyl-CoA => (6Z,9Z,12Z,15Z,18Z)-3-Oxotetracosapentaenoyl-CoA. Reaction R07952. No gene is listed for this step.
8) (6Z,9Z,12Z,15Z,18Z)-3-Oxotetracosapentaenoyl-CoA => (4Z,7Z,10Z,13Z,16Z)-Docosapentaenoyl-CoA. (4Z,7Z,10Z,13Z,16Z)-Docosapentaenoyl-CoA + Acetyl-CoA <=> CoA + (6Z,9Z,12Z,15Z,18Z)-3-Oxotetracosapentaenoyl-CoA (R07953, EC 2.3.1.176). Catalysed by sterol carrier protein 2: 111242913, 111255316.

Further reactions:
Hexadecanoic acid => Palmitoyl-CoA. ATP + Hexadecanoic acid + CoA <=> AMP + Palmitoyl-CoA + Diphosphate (R01280, EC 6.2.1.3). Catalysed by long-chain-fatty-acid---CoA ligase: 111243045, 111243356, 111245021, 111246219, 111246611, 111250241, 111250243, 111252255, 111252910, 111253961, 111254851.
Hexadecanoyl-[acp] => Hexadecanoic acid. Hexadecanoyl-[acp] + H2O <=> Acyl-carrier protein + Hexadecanoic acid (R01706, EC 2.3.1.85). Catalysed by fatty acid synthase, animal type: 111251023, 111251929.
Hexadecanoyl-[acp] => 3-Oxostearoyl-[acp]. Hexadecanoyl-[acp] + Malonyl-[acyl-carrier protein] <=> 3-Oxostearoyl-[acp] + Acyl-carrier protein + CO2 (R07762, EC 2.3.1.179, 2.3.1.199). Catalysed by 3-oxoacyl-[acyl-carrier-protein] synthase II: 111248304; elongation of very long chain fatty acids protein 6: Baldspot (111243266).
Palmitoyl-CoA => Hexadecanoic acid. Palmitoyl-CoA + H2O <=> CoA + Hexadecanoic acid (R01274, EC 3.1.2.22). Catalysed by palmitoyl-protein thioesterase: 111243072.
Palmitoyl-CoA => 3-Oxostearoyl-CoA. Malonyl-CoA + Palmitoyl-CoA <=> 3-Oxostearoyl-CoA + CoA + CO2 (R07758, EC 2.3.1.199). Catalysed by elongation of very long chain fatty acids protein 6: Baldspot.
3-Oxostearoyl-CoA => 3-Hydroxyoctadecanoyl-CoA. 3-Oxostearoyl-CoA + NADPH + H+ <=> 3-Hydroxyoctadecanoyl-CoA + NADP+ (R07759, EC 1.1.1.330). Catalysed by 17beta-estradiol 17-dehydrogenase / very-long-chain 3-oxoacyl-CoA reductase: 111245920.
3-Hydroxyoctadecanoyl-CoA => (2E)-Octadecenoyl-CoA. 3-Hydroxyoctadecanoyl-CoA <=> (2E)-Octadecenoyl-CoA + H2O (R07760, EC 4.2.1.134). Catalysed by very-long-chain (3R)-3-hydroxyacyl-CoA dehydratase: Hacd1 (111244902), Hacd2 (111248104).
(2E)-Octadecenoyl-CoA => Stearoyl-CoA. (2E)-Octadecenoyl-CoA + NADPH + H+ <=> Stearoyl-CoA + NADP+ (R07761, EC 1.3.1.93). Catalysed by very-long-chain enoyl-CoA reductase: Sc2 (111245145).
Links Stearoyl-CoA and Oleoyl-CoA. Stearoyl-CoA + 2 Ferrocytochrome b5 + Oxygen + 2 H+ <=> Oleoyl-CoA + 2 Ferricytochrome b5 + 2 H2O (R02222, EC 1.14.19.1). Catalysed by stearoyl-CoA desaturase (Delta-9 desaturase): 111244774, 111245711, 111249178, 111249362, 111250618, 111251765, 111252596.
L-Palmitoylcarnitine => Palmitoyl-CoA. Palmitoyl-CoA + L-Carnitine <=> CoA + L-Palmitoylcarnitine (R01923, EC 2.3.1.21). Catalysed by carnitine O-palmitoyltransferase 1, liver isoform: whd (111249851), 111254910; carnitine O-palmitoyltransferase 2: CPT2 (111247666).
Malonate => Malonyl-CoA. ATP + Malonate + CoA <=> AMP + Diphosphate + Malonyl-CoA (R12300, EC 6.2.1.76, 6.2.1.-). Catalysed by malonyl-CoA/methylmalonyl-CoA synthetase: 111252504, 111252612.

Other genes on the map:
111252468: elongation of very long chain fatty acids protein 2-like [K10205; EC 2.3.1.199]
111242988: elongation of very long chain fatty acids protein 5-like [K10244; EC 2.3.1.199]
111246268: elongation of very long chain fatty acids protein 4-like isoform X1 [K10244; EC 2.3.1.199]
111252227: elongation of very long chain fatty acids protein 5-like [K10244; EC 2.3.1.199]
111248785: elongation of very long chain fatty acids protein 4-like [K10247; EC 2.3.1.199]
111242847: elongation of very long chain fatty acids protein 4-like [K10249; EC 2.3.1.199]
111243262: elongation of very long chain fatty acids protein 4-like [K10249; EC 2.3.1.199]
111245104: elongation of very long chain fatty acids protein AAEL008004-like [K10249; EC 2.3.1.199]
111245155: elongation of very long chain fatty acids protein 4-like [K10249; EC 2.3.1.199]
111247560: elongation of very long chain fatty acids protein AAEL008004-like isoform X1 [K10249; EC 2.3.1.199]
111249590: elongation of very long chain fatty acids protein 7-like [K10249; EC 2.3.1.199]
111250909: elongation of very long chain fatty acids protein AAEL008004-like [K10249; EC 2.3.1.199]
111252228: elongation of very long chain fatty acids protein 4-like [K10249; EC 2.3.1.199]
111253930: elongation of very long chain fatty acids protein AAEL008004-like isoform X1 [K10249; EC 2.3.1.199]
111254326: elongation of very long chain fatty acids protein 7-like [K10249; EC 2.3.1.199]
111255421: elongation of very long chain fatty acids protein AAEL008004-like [K10249; EC 2.3.1.199]
111249292: elongation of very long chain fatty acids protein 7-like [K10250; EC 2.3.1.199]
111253140: elongation of very long chain fatty acids protein 7-like isoform X1 [K10250; EC 2.3.1.199]
111255006: elongation of very long chain fatty acids protein 7-like [K10250; EC 2.3.1.199]
111244645: estradiol 17-beta-dehydrogenase 8-like [K13370; EC 1.1.1.62, 1.1.1.239]

Modules complete in this genome:
beta-Oxidation, acyl-CoA synthesis (M00086)
Fatty acid elongation in endoplasmic reticulum (M00415)
Fatty acid biosynthesis, initiation (M00082)
Fatty acid biosynthesis, elongation (M00083)
Fatty acid elongation in mitochondria (M00085)
beta-Oxidation (M00087)
